Genome-scale model of Yarrowia lipolytica W29 (yhong075-sketch/iyali26_gem): Thioredoxin
Organism: Yarrowia lipolytica
3 reactions and 5 genes.

reaction | equation | compartment | EC | gene rule | PMID
R402: hydrogen peroxide reductase (thioredoxin) | hydrogen peroxide + TRX1 -> 2 H2O + TRX1-disulphide | cytoplasm | 1.11.1.24 | YALI1_B19932g and YALI1_F02309g | -
R403: hydrogen peroxide reductase (thioredoxin) | hydrogen peroxide + TRX1 -> 2 H2O + TRX1-disulphide | mitochondria | 1.11.1.16, 1.11.1.15 | (YALI1_F11583g and YALI1_F02309g) or YALI1_E27791g | -
R404: hydrogen peroxide reductase (thioredoxin) | hydrogen peroxide + TRX1 -> 2 H2O + TRX1-disulphide | peroxisome | 1.11.1.16, 1.11.1.15 | COBRAProtein432 and YALI1_F02309g | -